Peptidoglycan biosynthesis in Bacillus amyloliquefaciens subsp. plantarum AS43.3
Subsystem of Path2Models BMID000000142690, a genome-scale metabolic model of Bacillus amyloliquefaciens subsp. plantarum AS43.3. It holds 14 reactions and 11 genes.
The model assigns no subsystems; reactions are grouped by the KEGG pathway of their KEGG reaction, so a group may be only a fragment of its pathway. Arrows are two-way because the pipeline did not curate directions.

reaction | equation | compartment | EC | gene rule | PMID
UDP-N-acetylmuramoyl-L-alanyl-D-glutamyl-meso-2,6-diaminoheptanedioate:D-alanyl-D-alanine ligase(ADP-forming) | H(+) + UDP-N-acetylmuramoyl-L-alanyl-D-glutamyl-6-carboxy-L-lysyl-D-alanyl-D-alanine + ADP + phosphate <=> UDP-N-acetylmuramoyl-L-alanyl-D-gamma-glutamyl-meso-2,6-diaminoheptanedioate(4-) + ATP + D-alanyl-D-alanine | intracellular | 6.3.2.10, 6.3.2.15 | B938_02215 | -
D-alanine:D-alanine ligase (ADP-forming) | H(+) + D-alanyl-D-alanine + ADP + phosphate <=> 2 D-alanine zwitterion + ATP | intracellular | 6.3.2.4 | B938_02210 | -
UDP-N-acetylmuramoyl-L-alanyl-D-glutamyl-L-lysine:alanyl-D-alanine ligase (ADP-forming) | H(+) + ADP + UDP-N-acetyl-alpha-D-muramoyl-L-alanyl-gamma-D-glutamyl-L-lysyl-D-alanyl-D-alanine + phosphate <=> ATP + D-alanyl-D-alanine + UDP-N-acetylmuramoyl-L-alanyl-D-gamma-glutamyl-L-lysine(3-) | intracellular | 6.3.2.10 | B938_02215 | -
UDP-N-acetylmuramoyl-L-alanyl-D-glutamate:(L)-meso-2,6-diaminoheptanedioate gamma-ligase (ADP-forming) | H(+) + UDP-N-acetylmuramoyl-L-alanyl-D-gamma-glutamyl-meso-2,6-diaminoheptanedioate(4-) + ADP + phosphate <=> ATP + meso-2,6-diaminopimelic acid dizwitterion + UDP-N-acetylmuramoyl-L-alanyl-D-glutamate(4-) | intracellular | 6.3.2.13 | B938_07810 | -
UDP-N-acetylmuramoyl-L-alanine:D-glutamate ligase(ADP-forming) | H(+) + ADP + phosphate + UDP-N-acetylmuramoyl-L-alanyl-D-glutamate(4-) <=> UDP-N-acetylmuramoyl-L-alaninate(3-) + ATP + D-glutamate | intracellular | 6.3.2.9 | B938_07820 | -
UDP-N-acetylmuramate:L-alanine ligase (ADP-forming) | H(+) + UDP-N-acetylmuramoyl-L-alaninate(3-) + ADP + phosphate <=> ATP + L-alanine zwitterion + UDP-N-acetyl-alpha-D-muramate | intracellular | 6.3.2.8 | B938_13920 | -
UDP-N-acetylmuramate:NADP+ oxidoreductase | H(+) + NADH(2-) + UDP-N-acetyl-3-O-(1-carboxylatovinyl)-alpha-D-glucosamine <=> UDP-N-acetyl-alpha-D-muramate + NAD(+) | intracellular | 1.1.1.158 | B938_07835 | -
UDP-N-acetylmuramate:NADP+ oxidoreductase | H(+) + UDP-N-acetyl-3-O-(1-carboxylatovinyl)-alpha-D-glucosamine + NADPH <=> NADP(+) + UDP-N-acetyl-alpha-D-muramate | intracellular | 1.1.1.158 | B938_07835 | -
undecaprenyl-diphosphate phosphohydrolase | H2O + Undecaprenyl diphosphate <=> H(+) + ditrans,octacis-undecaprenyl phosphate + phosphate | intracellular | 3.6.1.27 | B938_14435 | -
UDPMurAc(oyl-L-Ala-D-gamma-Glu-L-Lys-D-Ala-D-Ala):undecaprenyl-phosphate phospho-N-acetylmuramoyl-pentapeptide-transferase | undecaprenyldiphosphonato-N-acetylmuramoyl-L-alanyl-D-gamma-glutamyl-L-lysyl-D-alanyl-D-alanine + UMP(2-) <=> UDP-N-acetyl-alpha-D-muramoyl-L-alanyl-gamma-D-glutamyl-L-lysyl-D-alanyl-D-alanine + ditrans,octacis-undecaprenyl phosphate | intracellular | 2.7.8.13 | B938_07815 | -
UDP-N-acetylmuramoyl-L-alanyl-gamma-D-glutamyl-meso-2,6-diaminopimeloyl-D-alanyl-D-alanine:undecaprenyl-phosphate phospho-N-acetylmuramoyl-pentapeptide-transferase | UDP-N-acetylmuramoyl-L-alanyl-D-glutamyl-6-carboxy-L-lysyl-D-alanyl-D-alanine + ditrans,octacis-undecaprenyl phosphate <=> N-acetylmuramoyl-L-alanyl-D-glutamyl-meso-2,6-diaminopimelyl-D-alanyl-D-alanine-diphosphoundecaprenol + UMP(2-) | intracellular | 2.7.8.13 | B938_07815 | -
UDP-N-acetyl-D-glucosamine:undecaprenyl-diphospho-N-acetylmuramoyl-L-alanyl-gamma-D-glutamyl-meso-2,6-diaminopimeloyl-D-alanyl-D-alanine 4-beta-N-acetylglucosaminlytransferase | H(+) + N-acetylmuramoyl-L-alanyl-D-glutamyl-meso-2,6-diaminopimelyl-D-alanyl-D-alanine-diphosphoundecaprenyl-N-acetylglucosamine + UDP <=> N-acetylmuramoyl-L-alanyl-D-glutamyl-meso-2,6-diaminopimelyl-D-alanyl-D-alanine-diphosphoundecaprenol + UDP-N-acetyl-alpha-D-glucosamine(2-) | intracellular | 2.4.1.227 | B938_07830 | -
Phosphoenolpyruvate:UDP-N-acetyl-D-glucosamine 1-carboxyvinyl-transferase | UDP-N-acetyl-alpha-D-glucosamine(2-) + phosphoenolpyruvate <=> UDP-N-acetyl-3-O-(1-carboxylatovinyl)-alpha-D-glucosamine + phosphate | intracellular | 2.5.1.7 | B938_17410 or B938_17580 | -
UDP-N-acetyl-D-glucosamine:N-acetyl-alpha-D-muramyl(oyl-L-Ala-gamma-D-Glu-L-Lys-D-Ala-D-Ala)-diphosphoundecaprenol 4-beta-N-acetylglucosaminlytransferase | H(+) + undecaprenyldiphosphonato-N-acetyl-(N-acetylglucosaminyl)muramoyl-L-alanyl-gamma-D-glutamyl-L-lysyl-D-alanyl-D-alanine + UDP <=> undecaprenyldiphosphonato-N-acetylmuramoyl-L-alanyl-D-gamma-glutamyl-L-lysyl-D-alanyl-D-alanine + UDP-N-acetyl-alpha-D-glucosamine(2-) | intracellular | 2.4.1.227 | B938_07830 | -

Genes: B938_02215, B938_07810, B938_13920, B938_07820, B938_02210, B938_17410, B938_17580, B938_07835, B938_14435, B938_07830, B938_07815